One subsystem of AGORA2 Staphylococcus aureus M0144, a genome-scale metabolic model of Staphylococcus aureus M0144, version 2.01: 11 reactions and 11 genes.

1. 3-deoxy-D-arabino-heptulosonate 7-phosphate synthetase, EC 4.1.2.15
   D-Erythrose 4-phosphate + Water + Phosphoenolpyruvate -> 2-Dehydro-3-deoxy-D-arabino-heptonate 7-phosphate + hydrogenphosphate  (cytosol)
   Genes: unknown genes and UG5_RS16595

2. 3-dehydroquinate synthase, EC 4.2.3.4
   2-Dehydro-3-deoxy-D-arabino-heptonate 7-phosphate -> 3-Dehydroquinate + hydrogenphosphate  (cytosol)
   Genes: UG5_RS14965

3. 3-dehydroquinate dehydratase, irreversible, EC 4.2.1.10
   3-Dehydroquinate -> 3-Dehydroshikimate + Water  (cytosol)
   Genes: UG5_RS11750

4. shikimate dehydrogenase, EC 1.1.1.25
   3-Dehydroshikimate + proton + Nicotinamide adenine dinucleotide phosphate - reduced <-> Nicotinamide adenine dinucleotide phosphate + Shikimate  (cytosol)
   Genes: UG5_RS15915

5. shikimate kinase, EC 2.7.1.71
   ATP + Shikimate -> ADP + proton + Shikimate 5-phosphate  (cytosol)
   Genes: 1158511.3.2323_1.peg

6. 3-phosphoshikimate 1-carboxyvinyltransferase, EC 2.5.1.19
   Phosphoenolpyruvate + Shikimate 5-phosphate <-> 5-O-(1-Carboxyvinyl)-3-phosphoshikimate + hydrogenphosphate  (cytosol)
   Genes: 1158511.3.2183_6.peg

7. chorismate synthase, EC 4.2.3.5
   5-O-(1-Carboxyvinyl)-3-phosphoshikimate -> chorismate + hydrogenphosphate  (cytosol)
   Genes: 1158511.3.2185.peg

8. chorismate mutase, EC 5.4.99.5
   chorismate -> Prephenate  (cytosol)
   Genes: 1158511.3.2518_10.peg

9. L-arogenate:2-oxoglutarate aminotransferase, EC 2.6.1.57
   L-Arogenate + Oxaloacetate <-> L-aspartate + Prephenate  (cytosol)
   Genes: 1158511.3.1456_17.peg or 1158511.3.28_21.peg

10. prephenate dehydratase, EC 4.2.1.51
   proton + Prephenate -> Carbon dioxide + Water + keto-phenylpyruvate  (cytosol)
   Genes: 1158511.3.2695_13.peg

11. Phenylalanine Transaminase, EC 2.6.1.1, 2.6.1.42, 2.6.1.5, 2.6.1.57, 2.6.1.58, 2.6.1.9
   2-Oxoglutarate + L-phenylalanine <-> L-glutamate + keto-phenylpyruvate  (cytosol)
   Genes: 1158511.3.1456_17.peg or 1158511.3.28_21.peg

Genes: 1158511.3.2518_10.peg, 1158511.3.2185.peg, UG5_RS16595, UG5_RS14965, UG5_RS11750, 1158511.3.1456_17.peg, 1158511.3.28_21.peg, 1158511.3.2695_13.peg, 1158511.3.2183_6.peg, UG5_RS15915, 1158511.3.2323_1.peg

Subsystem: Phenylalanine metabolism